One subsystem of Bacillota_E_sp_3 (MetabioinfomicsLab/Sanguineti_2025_code), a genome-scale metabolic model of an organism or community that the file does not name: 20 reactions and 5 genes.

- L-Phenylalanine -> NH3 + (E)-Cinnamate in the cytosol. L-phenylalanine ammonia-lyase (trans-cinnamate-forming) (EC 4.3.1.23, 4.3.1.25), encoded by mca_mca_bin_173119_contig_100275_3478_4986.
- H2O + NAD + Acetaldehyde -> 2 H+ + NADH + Acetate in the cytosol. Acetaldehyde:NAD+ oxidoreductase (EC 1.2.1.3, 1.1.1.70), encoded by mca_mca_bin_173119_contig_106599_1041_2027.
- L-Tyrosine -> NH3 + 4-Coumarate in the cytosol. L-tyrosine ammonia-lyase (trans-p-hydroxycinnamate-forming) (EC 4.3.1.23, 4.3.1.25), encoded by mca_mca_bin_173119_contig_100275_3478_4986.
- 2 H+ + NADH + beta-Alanine <-> H2O + NAD + 3-Aminopropanal in the cytosol. 3-aminopropanal:NAD+ oxidoreductase (EC 1.2.1.3, 1.1.1.70), encoded by mca_mca_bin_173119_contig_106599_1041_2027.
- H+ + NADPH + Acetoacetyl-CoA -> NADP + (S)-3-Hydroxybutyryl-CoA in the cytosol. (S)-3-Hydroxybutanoyl-CoA:NADP+ oxidoreductase (EC 1.1.1.157), encoded by mca_mca_bin_173119_contig_40410_2449_3222.
- H2O + NAD + Protocatechuatealdehyde <-> 2 H+ + NADH + Homoprotocatechuate in the cytosol. 3,4-Dihydroxyphenylacetaldehyde:NAD+ oxidoreductase (EC 1.2.1.3, 1.1.1.70), encoded by mca_mca_bin_173119_contig_106599_1041_2027.
- H2O + NAD + 3,4-Dihydroxymandelaldehyde <-> 2 H+ + NADH + Dihydroxymandelic acid in the cytosol. 3,4-Dihydroxymandelaldehyde:NAD+ oxidoreductase (EC 1.2.1.3, 1.1.1.70), encoded by mca_mca_bin_173119_contig_106599_1041_2027.
- H2O + NAD + 3-Methoxy-4-hydroxyphenylglycolaldehyde <-> 2 H+ + NADH + Vanillylmandelic acid in the cytosol. 3-Methoxy-4-hydroxyphenylglycolaldehyde:NAD+ oxidoreductase (EC 1.2.1.3, 1.1.1.70), encoded by mca_mca_bin_173119_contig_106599_1041_2027.
- 2 H+ + NADPH + Acetoacetyl-CoA -> NADP + 3-Hydroxybutanoyl-CoA in the cytosol. (S)-3-Hydroxybutanoyl-CoA:NADP+ oxidoreductase (EC 1.1.1.157), encoded by mca_mca_bin_173119_contig_40410_2449_3222.
- H+ + NADH + 3-Oxoadipyl-CoA -> NAD + (3S)-3-Hydroxyadipyl-CoA in the cytosol. (S)-3-hydroxyacyl-CoA:NAD+ oxidoreductase (EC 1.1.1.157), encoded by mca_mca_bin_173119_contig_40410_2449_3222.
- 2-Oxoglutarate + L-Aspartate <-> Oxaloacetate + L-Glutamate in the cytosol. L-Aspartate:2-oxoglutarate aminotransferase (EC 2.6.1.1), encoded by mca_mca_bin_173119_contig_78321_2739_1567.
- 2-Oxoglutarate + L-Phenylalanine <-> L-Glutamate + Phenylpyruvate in the cytosol. L-Phenylalanine:2-oxoglutarate aminotransferase (EC 2.6.1.1), encoded by mca_mca_bin_173119_contig_78321_2739_1567.
- 2-Oxoglutarate + L-Tyrosine <-> L-Glutamate + p-hydroxyphenylpyruvate in the cytosol. L-Tyrosine:2-oxoglutarate aminotransferase (EC 2.6.1.1), encoded by mca_mca_bin_173119_contig_78321_2739_1567.
- 2-Oxoglutarate + L-Cysteine <-> L-Glutamate + Mercaptopyruvate in the cytosol. L-Cysteine:2-oxoglutarate aminotransferase (EC 2.6.1.1), encoded by mca_mca_bin_173119_contig_78321_2739_1567.
- 2-Oxoglutarate + L-Cysteate <-> L-Glutamate + 3-Sulfopyruvate in the cytosol. L-Cysteate:2-oxoglutarate aminotransferase (EC 2.6.1.1), encoded by mca_mca_bin_173119_contig_78321_2739_1567.
- 2-Oxoglutarate + 3-Sulfinoalanine <-> L-Glutamate + 3-Sulfinopyruvate in the cytosol. 3-Sulfino-L-alanine:2-oxoglutarate aminotransferase (EC 2.6.1.1), encoded by mca_mca_bin_173119_contig_78321_2739_1567.
- 2-Oxoglutarate + L-histidinol-phosphate <-> L-Glutamate + imidazole acetol-phosphate in the cytosol. 5-Amino-2-oxopentanoate:2-oxoglutarate aminotransferase (EC 2.6.1.9), encoded by mca_mca_bin_173119_contig_133323_127_1179.
- L-Glutamate + 4-methylthio 2-oxobutyrate <-> L-Methionine + 2-Oxoglutarate in the cytosol. 2-keto-4-methylthiobutyrate transamination (EC 2.6.1.57), no gene assigned.
- 2-Oxoglutarate + (2S,4R)-2-amino-4-hydroxypentanedioate <-> L-Glutamate + (2R)-2-hydroxy-4-oxopentanedioate in the cytosol. L-erythro-4-Hydroxyglutamate:2-oxoglutarate aminotransferase (EC 2.6.1.1), encoded by mca_mca_bin_173119_contig_78321_2739_1567.
- Oxaloacetate + Pretyrosine <-> L-Aspartate + Prephenate in the cytosol. L-arogenate:2-oxoglutarate aminotransferase (EC 2.6.1.57), no gene assigned.

Subsystem: map00360